One subsystem of SGB_006 (petemeng/metagenomics-best-practices), a genome-scale metabolic model of an organism or community that the file does not name: 3 reactions and 1 gene.

1. D-arabinose-5-phosphate aldose-ketose-isomerase, EC 5.3.1.13
   D-Arabinose5-phosphate ⇌ D-Ribulose5-phosphate  (cytosol)

2. phosphoenolpyruvate:D-arabinose-5-phosphate C-(1-carboxyvinyl)transferase (phosphate-hydrolysing, 2-carboxy-2-oxoethyl-forming), EC 2.5.1.55
   H2O + Phosphoenolpyruvate + D-Arabinose5-phosphate → Phosphate + 3-Deoxy-D-manno-octulosonate8-phosphate  (cytosol)
   Genes: SGB_006__k141_44759_6

3. 3-Deoxy-D-manno-octulosonate-8-phosphate 8-phosphohydrolase, EC 3.1.3.45
   H2O + 3-Deoxy-D-manno-octulosonate8-phosphate → Phosphate + KDO  (cytosol)

Subsystem: CMP-8-amino-3,8-dideoxy-D-manno-octulosonate biosynthesis